One subsystem of Lactobacillus delbrueckii subsp. delbrueckii DSM 20074 = JCM 1012 (Tjmoutinho/Lactobacillus), a genome-scale metabolic model of Lactobacillus delbrueckii subsp. delbrueckii DSM 20074 = JCM 1012: 9 reactions and 8 genes.
The model file names no subsystems; reactions are grouped by the subsystem or pathway that their identifiers have in BiGG, VMH, KEGG or MetaCyc, so a group may be only a fragment of its pathway.

1. ATP:(R)-mevalonate 5-phosphotransferase, EC 2.7.1.36
   ATP + Mevalonic acid <=> ADP + H+ + 5-phosphomevalonate  (cytosol)
   Genes: 1423823_._4_._peg_._469 or 1423823_._4_._peg_._1619

2. ATP:(R)-5-phosphomevalonate phosphotransferase, EC 2.7.4.2
   ATP + H+ + 5-phosphomevalonate <=> ADP + 5-diphosphomevalonate  (cytosol)
   Genes: 1423823_._4_._peg_._466

3. ATP:(R)-5-diphosphomevalonate carboxy-lyase (adding ATP; isopentenyl-diphosphate-forming), EC 4.1.1.33
   ATP + 5-diphosphomevalonate => ADP + Phosphate + CO2 + Isopentenyldiphosphate  (cytosol)
   Genes: 1423823_._4_._peg_._468

4. Isopentenyl-diphosphate delta3-delta2-isomerase, EC 5.3.3.2
   Isopentenyldiphosphate <=> DMAPP  (cytosol)
   Genes: 1423823_._4_._peg_._465

5. Dimethylallyl-diphosphate:isopentenyl-diphosphate, EC 2.5.1.1
   Isopentenyldiphosphate + DMAPP => PPi + H+ + Geranyldiphosphate  (cytosol)
   Genes: 1423823_._4_._peg_._861

6. Geranyl-diphosphate:isopentenyl-diphosphate geranyltrans-transferase, EC 2.5.1.10
   Isopentenyldiphosphate + Geranyldiphosphate => PPi + H+ + Farnesyldiphosphate  (cytosol)
   Genes: 1423823_._4_._peg_._861 or 1423823_._4_._peg_._861

7. Undecaprenyl diphosphate synthase, EC 2.5.1.31
   8 Isopentenyldiphosphate + Farnesyldiphosphate <=> 8 PPi + 8 H+ + Bactoprenyl diphosphate  (cytosol)
   Genes: 1423823_._4_._peg_._793

8. (2E,6E)-farnesyl-diphosphate:isopentenyl-diphosphate farnesyltranstransferase (adding 3 isopentenyl units), EC 2.5.1.83
   3 Isopentenyldiphosphate + Farnesyldiphosphate => 3 PPi + 3 H+ + all-trans-Hexaprenyl diphosphate  (cytosol)

9. (R)-Mevalonate:NAD+ oxidoreductase (CoA-acetylating), EC 1.1.1.88
   2 NAD + CoA + Mevalonic acid <=> 2 NADH + 2 H+ + HMG-CoA  (cytosol)
   Genes: 1423823_._4_._peg_._392

Genes: 1423823_._4_._peg_._465, 1423823_._4_._peg_._468, 1423823_._4_._peg_._469, 1423823_._4_._peg_._1619, 1423823_._4_._peg_._392, 1423823_._4_._peg_._861, 1423823_._4_._peg_._466, 1423823_._4_._peg_._793

Subsystem: Terpenoid backbone biosynthesis